# Cardiolipin Biosynthesis CL(18:0/18:2(9Z,12Z)/22:5(7Z,10Z,13Z,16Z,19Z)/18:1(9Z)) (SMP0212775)

Organism: Homo sapiens
Category: Metabolite Pathway / Metabolic

## Description
Cardiolipin (CL) is an important component of the inner mitochondrial membrane where it constitutes about 20% of the total lipid composition. It is essential for the optimal function of numerous enzymes that are involved in mitochondrial energy metabolism (Wikipedia). Cardiolipin biosynthesis occurs mainly in the mitochondria, but there also exists an alternative synthesis route for CDP-diacylglycerol that takes place in the endoplasmic reticulum. This second route may supplement this pathway. All membrane-localized enzymes are coloured dark green in the image. First, dihydroxyacetone phosphate (or glycerone phosphate) from glycolysis is used by the cytosolic enzyme glycerol-3-phosphate dehydrogenase [NAD(+)] to synthesize sn-glycerol 3-phosphate. Second, the mitochondrial outer membrane enzyme glycerol-3-phosphate acyltransferase esterifies an acyl-group to the sn-1 position of sn-glycerol 3-phosphate to form 1-acyl-sn-glycerol 3-phosphate (lysophosphatidic acid or LPA). Third, the enzyme 1-acyl-sn-glycerol-3-phosphate acyltransferase converts LPA into phosphatidic acid (PA or 1,2-diacyl-sn-glycerol 3-phosphate) by esterifying an acyl-group to the sn-2 position of the glycerol backbone. PA is then transferred to the inner mitochondrial membrane to continue cardiolipin synthesis. Fourth, magnesium-dependent phosphatidate cytidylyltransferase catalyzes the conversion of PA into CDP-diacylglycerol. Fifth, CDP-diacylglycerol--glycerol-3-phosphate 3-phosphatidyltransferase synthesizes phosphatidylglycerophosphate (PGP). Sixth, phosphatidylglycerophosphatase and protein-tyrosine phosphatase dephosphorylates PGP to form phosphatidylglycerol (PG). Last, cardiolipin synthase catalyzes the synthesis of cardiolipin by transferring a phosphatidyl group from a second CDP-diacylglycerol to PG. It requires a divalent metal cation cofactor.

## Proteins
Glycerol-3-phosphate dehydrogenase [NAD(+)], cytoplasmic (GPD1, P21695); 1-Acyl-sn-glycerol-3-phosphate acyltransferase epsilon (AGPAT5, Q9NUQ2); Phosphatidate cytidylyltransferase 2 (CDS2, O95674); CDP-diacylglycerol--glycerol-3-phosphate 3-phosphatidyltransferase, mitochondrial (PGS1, Q32NB8); Phosphatidylglycerophosphatase and protein-tyrosine phosphatase 1 (PTPMT1, Q8WUK0); Cardiolipin synthase (CRLS1, Q9UJA2); Glycerol-3-phosphate acyltransferase

## Genes in the diagram
GPAM

## Metabolites
CDP-DG(18:0/18:2(9Z,12Z)); CDP-DG(22:5(7Z,10Z,13Z,16Z,19Z)/18:1(9Z)); Coenzyme A; Cytidine monophosphate; Cytidine triphosphate; Dihydroxyacetone phosphate; Glycerol 3-phosphate; Heptadecanoyl-CoA; Hydrogen Ion; Linoleoyl-CoA; LysoPA(18:0/0:0); NAD; NADH; PA(18:0/18:2(9Z,12Z)); PG(16:0/16:0); PGP(18:0/18:2(9Z,12Z)); Phosphate; Pyrophosphate; Water

## Reactions among these elements
1. Dihydroxyacetone phosphate + NADH => Glycerol 3-phosphate + NAD; enzyme: Glycerol-3-phosphate dehydrogenase [NAD(+)], cytoplasmic (GPD1)
2. LysoPA(18:0/0:0) + Linoleoyl-CoA => PA(18:0/18:2(9Z,12Z)) + Coenzyme A; enzyme: 1-Acyl-sn-glycerol-3-phosphate acyltransferase epsilon (AGPAT5)
3. Cytidine triphosphate + PA(18:0/18:2(9Z,12Z)) => Pyrophosphate + CDP-DG(18:0/18:2(9Z,12Z)); enzyme: Phosphatidate cytidylyltransferase 2 (CDS2)
4. CDP-DG(18:0/18:2(9Z,12Z)) + Glycerol 3-phosphate => PGP(18:0/18:2(9Z,12Z)) + Cytidine monophosphate; enzyme: CDP-diacylglycerol--glycerol-3-phosphate 3-phosphatidyltransferase, mitochondrial (PGS1)

## References
PMID 16678169, PMID 21173190, PMID 22409430, PMID 18238778, PMID 24549054, PMID 7772607, PMID 14702039, PMID 17974005